One subsystem of Path2Models BMID000000140362, a genome-scale metabolic model of Rhodococcus sp. (strain RHA1): 18 reactions and 43 genes.
The model assigns no subsystems; reactions are grouped by the KEGG pathway of their KEGG reaction, so a group may be only a fragment of its pathway. Arrows are two-way because the pipeline did not curate directions.

1. 6-phospho-D-gluconate:NADP+ 2-oxidoreductase (decarboxylating), EC 1.1.1.-, 1.1.1.44
   CO(2) + D-ribulose 5-phosphate(2-) + NADPH <=> 6-phosphonatooxy-D-gluconate + NADP(+)  (intracellular)
   Genes: RHA1_ro00556 or RHA1_ro03668 or RHA1_ro07246 or RHA1_ro11061 or RHA1_ro11328 or MetaCyc_GJJ1_8948_MONOMER or MetaCyc_GJJ1_9215_MONOMER or MetaCyc_GJJ1_556_MONOMER or MetaCyc_GJJ1_3665_MONOMER or MetaCyc_GJJ1_7242_MONOMER
   KEGG R01528

2. D-glucose-6-phosphate:NADP+ 1-oxidoreductase, EC 1.1.1.49
   H(+) + 6-O-phosphono-D-glucono-1,5-lactone + NADPH <=> NADP(+) + beta-D-glucose 6-phosphate(2-)  (intracellular)
   Genes: RHA1_ro00555 or RHA1_ro02369 or RHA1_ro05641 or RHA1_ro07184 or RHA1_ro11166 or RHA1_ro11332 or MetaCyc_GJJ1_9053_MONOMER or MetaCyc_GJJ1_9219_MONOMER or MetaCyc_GJJ1_555_MONOMER or MetaCyc_GJJ1_2367_MONOMER or MetaCyc_GJJ1_5638_MONOMER or MetaCyc_GJJ1_7180_MONOMER
   KEGG R00835, R02736

3. Isocitrate:NADP+ oxidoreductase (decarboxylating), EC 1.1.1.42
   CO(2) + 2-oxoglutarate + NADPH <=> NADP(+) + isocitrate(3-)  (intracellular)
   Genes: RHA1_ro00618 or RHA1_ro06238
   KEGG R00267

4. glutathione:NADP+ oxidoreductase, EC 1.6.4.2, 1.8.1.7
   H(+) + glutathione disulfide(2-) + NADPH <=> NADP(+) + 2 glutathione  (intracellular)
   Genes: RHA1_ro06610 or MetaCyc_GJJ1_6607_MONOMER
   KEGG R00115

5. glutathione:hydrogen-peroxide oxidoreductase, EC 1.11.1.9
   hydrogen peroxide + 2 glutathione <=> glutathione disulfide(2-) + 2 H2O  (intracellular)
   Genes: RHA1_ro04823 or MetaCyc_GJJ1_4820_MONOMER
   KEGG R00274

6. glutathione:lipid-hydroperoxide oxidoreductase, EC 1.11.1.12
   lipid + glutathione disulfide(2-) + 2 H2O <=> alkyl hydroperoxide + 2 glutathione  (intracellular)
   Genes: MetaCyc_GJJ1_4820_MONOMER
   KEGG R03167

7. glutathione gamma-glutamylaminopeptidase, EC 2.3.2.2, 3.4.11.4, 3.4.19.13
   H2O + glutathione <=> L-cysteinylglycine + L-glutamate  (intracellular)
   Genes: RHA1_ro04237 or RHA1_ro04377
   KEGG R00494

8. L-cysteinylglycine dipeptidase, EC 3.4.11.1, 3.4.11.2, 3.4.11.23, 3.4.13.-, 3.4.13.18, 3.4.13.3
   H2O + L-cysteinylglycine <=> glycine + L-cysteine zwitterion  (intracellular)
   Genes: RHA1_ro01382 or RHA1_ro01938 or RHA1_ro01149
   KEGG R00899

9. L-glutamate:L-cysteine gamma-ligase (ADP-forming), EC 6.3.2.2
   H(+) + L-gamma-glutamyl-L-cysteinate(1-) + ADP + phosphate <=> ATP + L-cysteine zwitterion + L-glutamate  (intracellular)
   Genes: RHA1_ro05700 or MetaCyc_GJJ1_5697_MONOMER
   KEGG R00894

10. (5-Glutamyl)-peptide:amino-acid 5-glutamyltransferase, EC 2.3.2.2
   H2O + R-S-Glutathione <=> H(+) + R-S-Cysteinylglycine + L-glutamate  (intracellular)
   Genes: RHA1_ro04237 or RHA1_ro04377
   KEGG R03916

11. R04951, EC 3.4.11.1, 3.4.11.2, 3.4.11.23, 3.4.13.-
   H2O + R-S-Cysteinylglycine <=> S-alkyl-L-cysteine + glycine  (intracellular)
   Genes: RHA1_ro01382 or RHA1_ro01938 or RHA1_ro01149
   KEGG R04951

12. gamma-L-glutamyl-L-cysteine:glycine ligase (ADP-forming), EC 6.3.2.3
   H(+) + glutathione + ADP + phosphate <=> glycine + ATP + L-gamma-glutamyl-L-cysteinate(1-)  (intracellular)
   KEGG R00497

13. 5-oxo-L-proline amidohydrolase (ATP-hydrolysing), EC 3.5.2.9
   2 H2O + ATP + 5-oxo-L-prolinate <=> H(+) + ADP + L-glutamate + phosphate  (intracellular)
   Genes: MetaCyc_GJJ1_8588_MONOMER or MetaCyc_GJJ1_8589_MONOMER
   KEGG R00251

14. glutathione:L-amino-acid 5-glutamyltransferase, EC 2.3.2.2
   H(+) + an L-amino acid + glutathione <=> 5-L-glutamyl amino acid + L-cysteinylglycine  (intracellular)
   Genes: RHA1_ro04237 or RHA1_ro04377 or MetaCyc_GJJ1_4234_MONOMER or MetaCyc_GJJ1_4374_MONOMER
   KEGG R01262

15. (5-L-Glutamyl)-L-amino-acid 5-glutamyltransferase (cyclizing), EC 2.3.2.4
   H(+) + an L-amino acid + 5-oxo-L-prolinate <=> 5-L-glutamyl amino acid  (intracellular)
   KEGG R03749

16. S-adenosylmethioninamine:spermidine 3-aminopropyltransferase, EC 2.5.1.16, 2.5.1.22
   H(+) + 5'-S-methyl-5'-thioadenosine + spermine(4+) <=> spermidine(3+) + S-adenosylmethioninaminium  (intracellular)
   Genes: RHA1_ro02313 or RHA1_ro02466
   KEGG R02869

17. S-adenosylmethioninamine:putrescine 3-aminopropyltransferase, EC 2.5.1.16
   H(+) + spermidine(3+) + 5'-S-methyl-5'-thioadenosine <=> putrescine + S-adenosylmethioninaminium  (intracellular)
   Genes: RHA1_ro02313 or RHA1_ro02466 or MetaCyc_GJJ1_2311_MONOMER or MetaCyc_GJJ1_2464_MONOMER
   KEGG R01920

18. S-adenosylmethioninamine:cadaverine 3-aminopropyltransferase, EC 2.5.1.16
   H(+) + 5'-S-methyl-5'-thioadenosine + aminopropylcadaverine <=> S-adenosylmethioninaminium + cadaverine  (intracellular)
   Genes: RHA1_ro02313 or RHA1_ro02466
   KEGG R08359

Genes: RHA1_ro00556, RHA1_ro03668, RHA1_ro07246, RHA1_ro11061, RHA1_ro11328, MetaCyc_GJJ1_8948_MONOMER, MetaCyc_GJJ1_9215_MONOMER, MetaCyc_GJJ1_556_MONOMER, MetaCyc_GJJ1_3665_MONOMER, MetaCyc_GJJ1_7242_MONOMER, RHA1_ro00555, RHA1_ro02369, RHA1_ro05641, RHA1_ro07184, RHA1_ro11166, RHA1_ro11332, MetaCyc_GJJ1_9053_MONOMER, MetaCyc_GJJ1_9219_MONOMER, MetaCyc_GJJ1_555_MONOMER, MetaCyc_GJJ1_2367_MONOMER, MetaCyc_GJJ1_5638_MONOMER, MetaCyc_GJJ1_7180_MONOMER, RHA1_ro02313, RHA1_ro02466, MetaCyc_GJJ1_2311_MONOMER, MetaCyc_GJJ1_2464_MONOMER, RHA1_ro01382, RHA1_ro01938, RHA1_ro01149, RHA1_ro04237, RHA1_ro04377, RHA1_ro04823, MetaCyc_GJJ1_4820_MONOMER, RHA1_ro00618, RHA1_ro06238, RHA1_ro05700, MetaCyc_GJJ1_5697_MONOMER, MetaCyc_GJJ1_4234_MONOMER, MetaCyc_GJJ1_4374_MONOMER, RHA1_ro06610, MetaCyc_GJJ1_6607_MONOMER, MetaCyc_GJJ1_8588_MONOMER, MetaCyc_GJJ1_8589_MONOMER

Subsystem: Glutathione metabolism